One subsystem of Anaeromyxobacter_dehalogenans_2CP-C_SEED_model (yw595/SEED), a genome-scale metabolic model of Anaeromyxobacter dehalogenans: 17 reactions and 10 genes.

- H2O + dGTP -> PPi + dGMP in the cytosol. 2'-Deoxyguanosine 5'-triphosphate pyrophosphohydrolase (EC 3.6.1.19), encoded by peg.2716.
- H2O + Glycine + 5-10-Methylenetetrahydrofolate <-> L-Serine + Tetrahydrofolate in the cytosol. 5,10-Methylenetetrahydrofolate:glycine hydroxymethyltransferase (EC 2.1.2.1), encoded by peg.2736.
- ATP + L-Glutamate + Tetrahydrofolate -> ADP + Phosphate + H+ + THF-L-glutamate in the cytosol. Tetrahydrofolate:L-glutamate gamma-ligase (ADP-forming) (EC 6.3.2.17), encoded by peg.1254.
- NADP + Tetrahydrofolate <-> NADPH + H+ + Dihydrofolate in the cytosol. 5,6,7,8-Tetrahydrofolate:NADP+ oxidoreductase (EC 1.5.1.3), encoded by peg.3465.
- NADP + Dihydrofolate <-> NADPH + H+ + Folate in the cytosol. Dihydrofolate:NADP+ oxidoreductase (EC 1.5.1.3), encoded by peg.3465.
- H2O + XTP -> PPi + XMP in the cytosol. XTP pyrophosphohydrolase (EC 3.6.1.19), encoded by peg.2716.
- NADP + 5-10-Methylenetetrahydrofolate <-> NADPH + 5-10-Methenyltetrahydrofolate in the cytosol. 5,10-methylenetetrahydrofolate:NADP+ oxidoreductase (EC 1.5.1.5), encoded by peg.1243.
- ATP + 6-hydroxymethyl dihydropterin <-> AMP + 2-Amino-4-hydroxy-6-hydroxymethyl-7-8-dihydropteridinediphosphate in the cytosol. ATP:2-amino-4-hydroxy-6-hydroxymethyl-7,8-dihydropteridine (EC 2.7.6.3), encoded by peg.4052.
- ABEE + 2-Amino-4-hydroxy-6-hydroxymethyl-7-8-dihydropteridinediphosphate -> PPi + Dihydropteroate in the cytosol. 2-Amino-4-hydroxy-6-hydroxymethyl-7,8-dihydropteridine- (EC 2.5.1.15), encoded by peg.1491.
- ABEE + 6-hydroxymethyl dihydropterin <-> H2O + Dihydropteroate in the cytosol. 2-Amino-4-hydroxy-6-hydroxymethyl-7,8-dihydropteridine:4- (EC 2.5.1.15), encoded by peg.1491.
- ATP + L-Glutamate + Dihydropteroate -> ADP + Phosphate + H+ + Dihydrofolate in the cytosol. 7,8-dihydropteroate:L-glutamate ligase (ADP-forming) (EC 6.3.2.17), encoded by peg.1254.
- L-Glutamine + Chorismate <-> L-Glutamate + ADC in the cytosol. chorismate:L-glutamine aminotransferase (EC 2.6.1.85), encoded by (peg.3874) or (peg.4039).
- ADC -> Pyruvate + H+ + ABEE in the cytosol. 4-amino-4-deoxychorismate pyruvate-lyase (EC 4.1.3.38), encoded by peg.3873.
- H2O + dITP -> PPi + dIMP in the cytosol. 2'-Deoxyinosine-5'-triphosphate pyrophosphohydrolase (EC 3.6.1.19), encoded by peg.2716.
- H2O + UTP -> PPi + UMP in the cytosol. Uridine triphosphate pyrophosphohydrolase (EC 3.6.1.8), encoded by peg.2716.
- H2O + GTP -> PPi + GMP in the cytosol. Guanosine 5'-triphosphate pyrophosphohydrolase (EC 3.6.1.8), encoded by peg.2716.
- H2O + ITP -> PPi + IMP in the cytosol. Inosine 5'-triphosphate pyrophosphohydrolase (EC 3.6.1.8), encoded by peg.2716.

Genes: peg.1491, peg.3873, peg.2716, peg.2736, peg.1243, peg.1254, peg.4052, peg.3874, peg.4039, peg.3465

Subsystem: Folate Biosynthesis